Gut microbiome atlas model msp_0315: Pantothenate and CoA biosynthesis
Organism: Firmicutes bacterium CAG:145 (metagenomic species pangenome msp_0315)
13 reactions.
The model file names no subsystems; reactions are grouped by the subsystem or pathway that their identifiers have in BiGG, VMH, KEGG or MetaCyc, so a group may be only a fragment of its pathway.

- 2 Pyruvate + H+ -> CO2 + ALCTT in the cytosol. 2-Acetolactate pyruvate-lyase (carboxylating) (EC 2.2.1.6, 4.1.3.18), no gene assigned.
- NADPH + H+ + ALCTT -> NADP + 2,3-Dihydroxy-isovalerate in the cytosol. 2,3-Dihydroxy-3-methylbutanoate:NADP+ oxidoreductase (isomerizing) (EC 1.1.1.86), no gene assigned.
- 2,3-Dihydroxy-isovalerate -> H2O + 3-Methyl-2-oxobutanoate in the cytosol. 2,3-Dihydroxy-3-methylbutanoate hydro-lyase (EC 4.2.1.9), no gene assigned.
- H2O + 3-Methyl-2-oxobutanoate + 5-10-Methylenetetrahydrofolate <-> Tetrahydrofolate + 2-Dehydropantoate in the cytosol. 5,10-Methylenetetrahydrofolate:3-methyl-2-oxobutanoate (EC 2.1.2.11), no gene assigned.
- ATP + Pantetheine -> ADP + Phosphopantetheine in the cytosol. ATP:pantothenate 4'-phosphotransferase (EC 2.7.1.33, 2.7.1.34), no gene assigned.
- ATP + Phosphopantetheine <-> PPi + Dephospho-CoA in the cytosol. ATP:pantetheine-4'-phosphate adenylyltransferase (EC 2.7.7.3), no gene assigned.
- ATP + Dephospho-CoA -> ADP + CoA in the cytosol. ATP:dephospho-CoA 3'-phosphotransferase (EC 2.7.1.24), no gene assigned.
- H2O + Dephospho-CoA -> AMP + Phosphopantetheine in the cytosol. Dephospho-CoA nucleotidohydrolase (EC 3.6.1.9), no gene assigned.
- ATP + N-Pantothenoylcysteine <-> ADP + (R)-4'-Phosphopantothenoyl-L-cysteine in the cytosol. ATP:pantothenate 4'-phosphotransferase (EC 2.7.1.33), no gene assigned.
- H+ + (R)-4'-Phosphopantothenoyl-L-cysteine -> CO2 + Phosphopantetheine in the cytosol. N-[(R)-4'-Phosphopantothenoyl]-L-cysteine carboxy-lyase (EC 4.1.1.36), no gene assigned.
- CoA + apo-ACP -> Adenosine 3-5-bisphosphate + ACP in the cytosol. CoA:apo-[acyl-carrier-protein] pantetheinephosphotransferase (EC 2.7.8.7), no gene assigned.
- ATP + PAN -> ADP + 4-phosphopantothenate in the cytosol. ATP:pantothenate 4'-phosphotransferase (EC 2.7.1.33), no gene assigned.
- CTP + L-Cysteine + 4-phosphopantothenate -> PPi + CMP + (R)-4'-Phosphopantothenoyl-L-cysteine in the cytosol. phosphopantothenate-cysteine ligase (EC 6.3.2.5), no gene assigned.